AGORA2 Enterococcus faecium 505: Fatty acid synthesis
Organism: Enterococcus faecium 505
109 reactions and 8 genes.

1. 2-methylpropionyl-ACPmalonyl-[acyl-carrier-protein] C-acyltransferase (decarboxylating), EC 2.3.1.41
   2-methylpropionyl-ACP,isobutyryl-ACP + H+ + Malonyl-[acyl-carrier protein] => 4-methyl-3-oxo-pentanoyl-ACP + acyl carrier protein + CO2  (cytosol)
   Genes: HMPREF1348_RS08955 and HMPREF1348_RS08975

2. 4-methyl-3-oxo-pentanoyl-ACPNADP+ oxidoreductase, EC 1.1.1.100
   4-methyl-3-oxo-pentanoyl-ACP + H+ + NADPH <=> 4-methyl-3-hydroxy-pentanoyl-ACP + NADP+  (cytosol)
   Genes: HMPREF1348_RS04565 or HMPREF1348_RS08960 or HMPREF1348_RS03655

3. 3-methylbutanoyl-ACPmalonyl-[acyl-carrier-protein] C-acyltransferase (decarboxylating), EC 2.3.1.41
   3-methylbutanoyl-ACP,isovaleryl-ACP + H+ + Malonyl-[acyl-carrier protein] => 5-methyl-3-oxo-hexanoyl-ACP + acyl carrier protein + CO2  (cytosol)
   Genes: HMPREF1348_RS08975 and HMPREF1348_RS08955

4. 5-methyl-3-oxo-hexanoyl-ACPNADP+ oxidoreductase, EC 1.1.1.100
   5-methyl-3-oxo-hexanoyl-ACP + H+ + NADPH <=> 5-methyl-3-hydroxy-hexanoyl-ACP + NADP+  (cytosol)
   Genes: HMPREF1348_RS08960 or HMPREF1348_RS03655 or HMPREF1348_RS04565

5. 5-methyl-3-hydroxy-hexanoyl-ACP hydro-lyase, EC 4.2.1.59
   5-methyl-3-hydroxy-hexanoyl-ACP => 5-methyl-trans-hex-2-enoyl-ACP + H2O  (cytosol)

6. 5-methyl-trans-hex-2-enoyl-ACPNAD+ oxidoreductase (A-specific), EC 1.3.1.9
   5-methyl-trans-hex-2-enoyl-ACP + H+ + NADH => 5-methyl-hexanoyl-ACP + NAD+  (cytosol)
   Genes: HMPREF1348_RS03895

7. 5-methyl-hexanoyl-ACPmalonyl-[acyl-carrier-protein] C-acyltransferase (decarboxylating), EC 2.3.1.41
   5-methyl-hexanoyl-ACP + H+ + Malonyl-[acyl-carrier protein] => 7-methyl-3-oxo-octanoyl-ACP + acyl carrier protein + CO2  (cytosol)
   Genes: HMPREF1348_RS08955 and HMPREF1348_RS08975

8. 7-methyl-3-oxo-octanoyl-ACPNADP+ oxidoreductase, EC 1.1.1.100
   7-methyl-3-oxo-octanoyl-ACP + H+ + NADPH <=> 7-methyl-3-hydroxy-octanoyl-ACP + NADP+  (cytosol)
   Genes: HMPREF1348_RS08960 or HMPREF1348_RS03655 or HMPREF1348_RS04565

9. 7-methyl-3-hydroxy-octanoyl-ACP hydro-lyase, EC 4.2.1.59
   7-methyl-3-hydroxy-octanoyl-ACP => 7-methyl-trans-oct-2-enoyl-ACP + H2O  (cytosol)

10. 7-methyl-trans-oct-2-enoyl-ACPNAD+ oxidoreductase (A-specific), EC 1.3.1.9
   7-methyl-trans-oct-2-enoyl-ACP + H+ + NADH => 7-methyl-octanoyl-ACP + NAD+  (cytosol)
   Genes: HMPREF1348_RS03895

11. 7-methyl-octanoyl-ACPmalonyl-[acyl-carrier-protein] C-acyltransferase (decarboxylating), EC 2.3.1.41
   7-methyl-octanoyl-ACP + H+ + Malonyl-[acyl-carrier protein] => 9-methyl-3-oxo-decanoyl-ACP + acyl carrier protein + CO2  (cytosol)
   Genes: HMPREF1348_RS08955 and HMPREF1348_RS08975

12. 9-methyl-3-oxo-decanoyl-ACPNADP+ oxidoreductase, EC 1.1.1.100
   9-methyl-3-oxo-decanoyl-ACP + H+ + NADPH <=> 9-methyl-3-hydroxy-decanoyl-ACP + NADP+  (cytosol)
   Genes: HMPREF1348_RS08960 or HMPREF1348_RS03655 or HMPREF1348_RS04565

13. 9-methyl-3-hydroxy-decanoyl-ACP hydro-lyase, EC 4.2.1.59
   9-methyl-3-hydroxy-decanoyl-ACP => 9-methyl-trans-dec-2-enoyl-ACP + H2O  (cytosol)

14. 9-methyl-trans-dec-2-enoyl-ACPNAD+ oxidoreductase (A-specific), EC 1.3.1.9
   9-methyl-trans-dec-2-enoyl-ACP + H+ + NADH => 9-methyl-decanoyl-ACP + NAD+  (cytosol)
   Genes: HMPREF1348_RS03895

15. 9-methyl-decanoyl-ACPmalonyl-[acyl-carrier-protein] C-acyltransferase (decarboxylating), EC 2.3.1.41
   9-methyl-decanoyl-ACP + H+ + Malonyl-[acyl-carrier protein] => 11-methyl-3-oxo-dodecanoyl-ACP + acyl carrier protein + CO2  (cytosol)
   Genes: HMPREF1348_RS08975 and HMPREF1348_RS08955

16. 11-methyl-3-oxo-dodecanoyl-ACPNADP+ oxidoreductase, EC 1.1.1.100
   11-methyl-3-oxo-dodecanoyl-ACP + H+ + NADPH <=> 11-methyl-3-hydroxy-dodecanoyl-ACP + NADP+  (cytosol)
   Genes: HMPREF1348_RS08960 or HMPREF1348_RS03655 or HMPREF1348_RS04565

17. 11-methyl-3-hydroxy-dodecanoyl-ACP hydro-lyase, EC 4.2.1.59
   11-methyl-3-hydroxy-dodecanoyl-ACP => 11-methyl-trans-dodec-2-enoyl-ACP + H2O  (cytosol)

18. 11-methyl-trans-dodec-2-enoyl-ACPNAD+ oxidoreductase (A-specific), EC 1.3.1.9
   11-methyl-trans-dodec-2-enoyl-ACP + H+ + NADH => 11-methyl-dodecanoyl-ACP + NAD+  (cytosol)
   Genes: HMPREF1348_RS03895

19. 11-methyl-dodecanoyl-ACPmalonyl-[acyl-carrier-protein] C-acyltransferase (decarboxylating), EC 2.3.1.41
   11-methyl-dodecanoyl-ACP + H+ + Malonyl-[acyl-carrier protein] => 13-methyl-3-oxo-tetra-decanoyl-ACP + acyl carrier protein + CO2  (cytosol)
   Genes: HMPREF1348_RS08955 and HMPREF1348_RS08975

20. 13-methyl-3-oxo-tetra-decanoyl-ACPNADP+ oxidoreductase, EC 1.1.1.100
   13-methyl-3-oxo-tetra-decanoyl-ACP + H+ + NADPH <=> 13-methyl-3-hydroxy-tetra-decanoyl-ACP + NADP+  (cytosol)
   Genes: HMPREF1348_RS04565 or HMPREF1348_RS08960 or HMPREF1348_RS03655

21. 13-methyl-3-hydroxy-tetra-decanoyl-ACP hydro-lyase, EC 4.2.1.59
   13-methyl-3-hydroxy-tetra-decanoyl-ACP => 13-methyl-trans-tetra-dec-2-enoyl-ACP + H2O  (cytosol)

22. 13-methyl-trans-tetra-dec-2-enoyl-ACPNAD+ oxidoreductase (A-specific), EC 1.3.1.9
   13-methyl-trans-tetra-dec-2-enoyl-ACP + H+ + NADH => 13-methyl-tetra-decanoyl-ACP + NAD+  (cytosol)
   Genes: HMPREF1348_RS03895

23. 13-methyl-tetra-decanoyl-ACPmalonyl-[acyl-carrier-protein] C-acyltransferase (decarboxylating), EC 2.3.1.41
   13-methyl-tetra-decanoyl-ACP + H+ + Malonyl-[acyl-carrier protein] => 15-methyl-3-oxo-hexa-decanoyl-ACP + acyl carrier protein + CO2  (cytosol)
   Genes: HMPREF1348_RS08975 and HMPREF1348_RS08955

24. 15-methyl-3-oxo-hexa-decanoyl-ACPNADP+ oxidoreductase, EC 1.1.1.100
   15-methyl-3-oxo-hexa-decanoyl-ACP + H+ + NADPH <=> 15-methyl-3-hydroxy-hexa-decanoyl-ACP + NADP+  (cytosol)
   Genes: HMPREF1348_RS08960 or HMPREF1348_RS03655 or HMPREF1348_RS04565

25. 15-methyl-3-hydroxy-hexa-decanoyl-ACP hydro-lyase, EC 4.2.1.59
   15-methyl-3-hydroxy-hexa-decanoyl-ACP => 15-methyl-trans-hexa-dec-2-enoyl-ACP + H2O  (cytosol)

26. 15-methyl-trans-hexa-dec-2-enoyl-ACPNAD+ oxidoreductase (A-specific), EC 1.3.1.9
   15-methyl-trans-hexa-dec-2-enoyl-ACP + H+ + NADH => 15-methyl-hexa-decanoyl-ACP + NAD+  (cytosol)
   Genes: HMPREF1348_RS03895

27. 4-methyl-3-oxo-hexanoyl-ACPmalonyl-[acyl-carrier-protein] C-acyltransferase (decarboxylating), EC 2.3.1.41
   2-methylbutanoyl-ACP,2-methylbutyryl-ACP + H+ + Malonyl-[acyl-carrier protein] => 4-methyl-3-oxo-hexanoyl-ACP + acyl carrier protein + CO2  (cytosol)
   Genes: HMPREF1348_RS08955 and HMPREF1348_RS08975

28. 4-methyl-3-oxo-hexanoyl-ACPNADP+ oxidoreductase, EC 1.1.1.100
   4-methyl-3-oxo-hexanoyl-ACP + H+ + NADPH <=> 4-methyl-3-hydroxy-hexanoyl-ACP + NADP+  (cytosol)
   Genes: HMPREF1348_RS04565 or HMPREF1348_RS08960 or HMPREF1348_RS03655

29. 4-methyl-3-hydroxy-hexanoyl-ACP hydro-lyase, EC 4.2.1.59
   4-methyl-3-hydroxy-hexanoyl-ACP => 4-methyl-trans-hex-2-enoyl-ACP + H2O  (cytosol)

30. 4-methyl-trans-hex-2-enoyl-ACPNAD+ oxidoreductase (A-specific), EC 1.3.1.9
   4-methyl-trans-hex-2-enoyl-ACP + H+ + NADH => 4-methyl-hexanoyl-ACP + NAD+  (cytosol)
   Genes: HMPREF1348_RS03895

31. 4-methyl-hexanoyl-ACPmalonyl-[acyl-carrier-protein] C-acyltransferase (decarboxylating), EC 2.3.1.41
   4-methyl-hexanoyl-ACP + H+ + Malonyl-[acyl-carrier protein] => 6-methyl-3-oxo-octanoyl-ACP + acyl carrier protein + CO2  (cytosol)
   Genes: HMPREF1348_RS08955 and HMPREF1348_RS08975

32. 6-methyl-3-oxo-octanoyl-ACPNADP+ oxidoreductase, EC 1.1.1.100
   6-methyl-3-oxo-octanoyl-ACP + H+ + NADPH <=> 6-methyl-3-hydroxy-octanoyl-ACP + NADP+  (cytosol)
   Genes: HMPREF1348_RS03655 or HMPREF1348_RS08960 or HMPREF1348_RS04565

33. 6-methyl-3-hydroxy-octanoyl-ACP hydro-lyase, EC 4.2.1.59
   6-methyl-3-hydroxy-octanoyl-ACP => 6-methyl-trans-oct-2-enoyl-ACP + H2O  (cytosol)

34. 6-methyl-trans-oct-2-enoyl-ACPNAD+ oxidoreductase (A-specific), EC 1.3.1.9
   6-methyl-trans-oct-2-enoyl-ACP + H+ + NADH => 6-methyl-octanoyl-ACP + NAD+  (cytosol)
   Genes: HMPREF1348_RS03895

35. 6-methyl-octanoyl-ACPmalonyl-[acyl-carrier-protein] C-acyltransferase (decarboxylating), EC 2.3.1.41
   6-methyl-octanoyl-ACP + H+ + Malonyl-[acyl-carrier protein] => 8-methyl-3-oxo-decanoyl-ACP + acyl carrier protein + CO2  (cytosol)
   Genes: HMPREF1348_RS08975 and HMPREF1348_RS08955

36. 8-methyl-3-oxo-decanoyl-ACPNADP+ oxidoreductase, EC 1.1.1.100
   8-methyl-3-oxo-decanoyl-ACP + H+ + NADPH <=> 8-methyl-3-hydroxy-decanoyl-ACP + NADP+  (cytosol)
   Genes: HMPREF1348_RS08960 or HMPREF1348_RS03655 or HMPREF1348_RS04565

37. 8-methyl-3-hydroxy-decanoyl-ACP hydro-lyase, EC 4.2.1.59
   8-methyl-3-hydroxy-decanoyl-ACP => 8-methyl-trans-dec-2-enoyl-ACP + H2O  (cytosol)

38. 8-methyl-trans-dec-2-enoyl-ACPNAD+ oxidoreductase (A-specific), EC 1.3.1.9
   8-methyl-trans-dec-2-enoyl-ACP + H+ + NADH => 8-methyl-decanoyl-ACP + NAD+  (cytosol)
   Genes: HMPREF1348_RS03895

39. 8-methyl-decanoyl-ACPmalonyl-[acyl-carrier-protein] C-acyltransferase (decarboxylating), EC 2.3.1.41
   8-methyl-decanoyl-ACP + H+ + Malonyl-[acyl-carrier protein] => 10-methyl-3-oxo-dodecanoyl-ACP + acyl carrier protein + CO2  (cytosol)
   Genes: HMPREF1348_RS08955 and HMPREF1348_RS08975

40. 10-methyl-3-oxo-dodecanoyl-ACPNADP+ oxidoreductase, EC 1.1.1.100
   10-methyl-3-oxo-dodecanoyl-ACP + H+ + NADPH <=> 10-methyl-3-hydroxy-dodecanoyl-ACP + NADP+  (cytosol)
   Genes: HMPREF1348_RS04565 or HMPREF1348_RS03655 or HMPREF1348_RS08960

41. 10-methyl-3-hydroxy-dodecanoyl-ACP hydro-lyase, EC 4.2.1.59
   10-methyl-3-hydroxy-dodecanoyl-ACP => 10-methyl-trans-dodec-2-enoyl-ACP + H2O  (cytosol)

42. 10-methyl-trans-dodec-2-enoyl-ACPNAD+ oxidoreductase (A-specific), EC 1.3.1.9
   10-methyl-trans-dodec-2-enoyl-ACP + H+ + NADH => 10-methyl-dodecanoyl-ACP + NAD+  (cytosol)
   Genes: HMPREF1348_RS03895

43. 10-methyl-dodecanoyl-ACPmalonyl-[acyl-carrier-protein] C-acyltransferase (decarboxylating), EC 2.3.1.41
   10-methyl-dodecanoyl-ACP + H+ + Malonyl-[acyl-carrier protein] => 12-methyl-3-oxo-tetra-decanoyl-ACP + acyl carrier protein + CO2  (cytosol)
   Genes: HMPREF1348_RS08955 and HMPREF1348_RS08975

44. 12-methyl-3-oxo-tetra-decanoyl-ACPNADP+ oxidoreductase, EC 1.1.1.100
   12-methyl-3-oxo-tetra-decanoyl-ACP + H+ + NADPH <=> 12-methyl-3-hydroxy-tetra-decanoyl-ACP + NADP+  (cytosol)
   Genes: HMPREF1348_RS04565 or HMPREF1348_RS08960 or HMPREF1348_RS03655

45. 12-methyl-3-hydroxy-tetra-decanoyl-ACP hydro-lyase, EC 4.2.1.59
   12-methyl-3-hydroxy-tetra-decanoyl-ACP => 12-methyl-trans-tetra-dec-2-enoyl-ACP + H2O  (cytosol)

46. 12-methyl-trans-tetra-dec-2-enoyl-ACPNAD+ oxidoreductase (A-specific), EC 1.3.1.9
   12-methyl-trans-tetra-dec-2-enoyl-ACP + H+ + NADH => 12-methyl-tetra-decanoyl-ACP + NAD+  (cytosol)
   Genes: HMPREF1348_RS03895

47. 12-methyl-tetra-decanoyl-ACPmalonyl-[acyl-carrier-protein] C-acyltransferase (decarboxylating), EC 2.3.1.41
   12-methyl-tetra-decanoyl-ACP + H+ + Malonyl-[acyl-carrier protein] => 14-methyl-3-oxo-hexa-decanoyl-ACP + acyl carrier protein + CO2  (cytosol)
   Genes: HMPREF1348_RS08975 and HMPREF1348_RS08955

48. 14-methyl-3-oxo-hexa-decanoyl-ACPNADP+ oxidoreductase, EC 1.1.1.100
   14-methyl-3-oxo-hexa-decanoyl-ACP + H+ + NADPH <=> 14-methyl-3-hydroxy-hexa-decanoyl-ACP + NADP+  (cytosol)
   Genes: HMPREF1348_RS04565 or HMPREF1348_RS03655 or HMPREF1348_RS08960

49. 14-methyl-3-hydroxy-hexa-decanoyl-ACP hydro-lyase, EC 4.2.1.59
   14-methyl-3-hydroxy-hexa-decanoyl-ACP => 14-methyl-trans-hexa-dec-2-enoyl-ACP + H2O  (cytosol)

50. 14-methyl-trans-hexa-dec-2-enoyl-ACPNAD+ oxidoreductase (A-specific), EC 1.3.1.9
   14-methyl-trans-hexa-dec-2-enoyl-ACP + H+ + NADH => 14-methyl-hexa-decanoyl-ACP + NAD+  (cytosol)
   Genes: HMPREF1348_RS03895

51. enoyl-[acyl-carrier-protein] reductase (NADH) (n-C10:0), EC 1.3.1.9
   H+ + NADH + trans-Dec-2-enoyl-[acyl-carrier protein] => Decanoyl-ACP (n-C10:0ACP) + NAD+  (cytosol)
   Genes: HMPREF1348_RS03895

52. 3-oxoacyl-[acyl-carrier-protein] synthase (n-C12:0), EC 2.3.1.41
   Decanoyl-ACP (n-C10:0ACP) + H+ + Malonyl-[acyl-carrier protein] => 3-Oxododecanoyl-[acyl-carrier protein] + acyl carrier protein + CO2  (cytosol)
   Genes: HMPREF1348_RS08975 and HMPREF1348_RS08955

53. 3-oxoacyl-[acyl-carrier-protein] reductase (n-C12:0), EC 1.1.1.100
   3-Oxododecanoyl-[acyl-carrier protein] + H+ + NADPH <=> (R)-3-Hydroxydodecanoyl-[acyl-carrier protein] + NADP+  (cytosol)
   Genes: HMPREF1348_RS03655 or HMPREF1348_RS08960 or HMPREF1348_RS04565

54. 10-methyl-trans-undec-2-enoyl-ACPNAD+ oxidoreductase (A-specific), EC 1.3.1.9
   10-methyl-trans-undec-2-enoyl-ACP + H+ + NADH => 10-methyl-undecanoyl-ACP + NAD+  (cytosol)
   Genes: HMPREF1348_RS03895

55. 10-methyl-undecanoyl-ACPmalonyl-[acyl-carrier-protein] C-acyltransferase (decarboxylating), EC 2.3.1.41
   10-methyl-undecanoyl-ACP + H+ + Malonyl-[acyl-carrier protein] => 12-methyl-3-oxo-tridecanoyl-ACP + acyl carrier protein + CO2  (cytosol)
   Genes: HMPREF1348_RS08955 and HMPREF1348_RS08975

56. 12-methyl-3-oxo-tridecanoyl-ACPNADP+ oxidoreductase, EC 1.1.1.100
   12-methyl-3-oxo-tridecanoyl-ACP + H+ + NADPH <=> 12-methyl-3-hydroxy-tridecanoyl-ACP + NADP+  (cytosol)
   Genes: HMPREF1348_RS04565 or HMPREF1348_RS03655 or HMPREF1348_RS08960

57. enoyl-[acyl-carrier-protein] reductase (NADH) (n-C12:0), EC 1.3.1.9
   H+ + NADH + trans-Dodec-2-enoyl-[acyl-carrier protein] => Dodecanoyl-ACP (n-C12:0ACP) + NAD+  (cytosol)
   Genes: HMPREF1348_RS03895

58. 3-oxoacyl-[acyl-carrier-protein] synthase (n-C14:0), EC 2.3.1.41
   Dodecanoyl-ACP (n-C12:0ACP) + H+ + Malonyl-[acyl-carrier protein] => 3-Oxotetradecanoyl-[acyl-carrier protein] + acyl carrier protein + CO2  (cytosol)
   Genes: HMPREF1348_RS08975 and HMPREF1348_RS08955

59. 3-oxoacyl-[acyl-carrier-protein] reductase (n-C14:0), EC 1.1.1.100
   3-Oxotetradecanoyl-[acyl-carrier protein] + H+ + NADPH <=> (R)-3-Hydroxytetradecanoyl-[acyl-carrier protein] + NADP+  (cytosol)
   Genes: HMPREF1348_RS08960 or HMPREF1348_RS03655 or HMPREF1348_RS04565

60. 12-methyl-trans-tridec-2-enoyl-ACPNAD+ oxidoreductase (A-specific), EC 1.3.1.9
   12-methyl-trans-tridec-2-enoyl-ACP + H+ + NADH => 12-methyl-tridecanoyl-ACP + NAD+  (cytosol)
   Genes: HMPREF1348_RS03895

61. 12-methyl-tridecanoyl-ACPmalonyl-[acyl-carrier-protein] C-acyltransferase (decarboxylating), EC 2.3.1.41
   12-methyl-tridecanoyl-ACP + H+ + Malonyl-[acyl-carrier protein] => 14-methyl-3-oxo-pentadecanoyl-ACP + acyl carrier protein + CO2  (cytosol)
   Genes: HMPREF1348_RS08955 and HMPREF1348_RS08975

62. 14-methyl-3-oxo-pentadecanoyl-ACPNADP+ oxidoreductase, EC 1.1.1.100
   14-methyl-3-oxo-pentadecanoyl-ACP + H+ + NADPH <=> 14-methyl-3-hydroxy-pentadecanoyl-ACP + NADP+  (cytosol)
   Genes: HMPREF1348_RS08960 or HMPREF1348_RS03655 or HMPREF1348_RS04565

63. enoyl-[acyl-carrier-protein] reductase (NADH) (n-C14:0), EC 1.3.1.9
   H+ + NADH + trans-Tetradec-2-enoyl-[acyl-carrier protein] => Myristoyl-ACP (n-C14:0ACP) + NAD+  (cytosol)
   Genes: HMPREF1348_RS03895

64. 3-oxoacyl-[acyl-carrier-protein] synthase (n-C16:0), EC 2.3.1.41
   H+ + Malonyl-[acyl-carrier protein] + Myristoyl-ACP (n-C14:0ACP) => 3-Oxohexadecanoyl-[acyl-carrier protein] + acyl carrier protein + CO2  (cytosol)
   Genes: HMPREF1348_RS08975 and HMPREF1348_RS08955

65. 3-oxoacyl-[acyl-carrier-protein] reductase (n-C16:0), EC 1.1.1.100
   3-Oxohexadecanoyl-[acyl-carrier protein] + H+ + NADPH <=> R-3-hydroxypalmitoyl-[acyl-carrier protein] + NADP+  (cytosol)
   Genes: HMPREF1348_RS04565 or HMPREF1348_RS08960 or HMPREF1348_RS03655

66. 14-methyl-trans-pentadec-2-enoyl-ACPNAD+ oxidoreductase (A-specific), EC 1.3.1.9
   14-methyl-trans-pentadec-2-enoyl-ACP + H+ + NADH => 14-methyl-pentadecanoyl-ACP + NAD+  (cytosol)
   Genes: HMPREF1348_RS03895

67. enoyl-[acyl-carrier-protein] reductase (NADH) (n-C16:0), EC 1.3.1.9
   H+ + NADH + trans-Hexadec-2-enoyl-[acyl-carrier protein] => NAD+ + Palmitoyl-ACP (n-C16:0ACP)  (cytosol)
   Genes: HMPREF1348_RS03895

68. 3-oxoacyl-[acyl-carrier-protein] synthase (n-C18:0), EC 2.3.1.41
   H+ + Malonyl-[acyl-carrier protein] + Palmitoyl-ACP (n-C16:0ACP) => 3-Oxooctadecanoyl-[acyl-carrier protein] + acyl carrier protein + CO2  (cytosol)
   Genes: HMPREF1348_RS08975 and HMPREF1348_RS08955

69. 3-oxoacyl-[acyl-carrier-protein] reductase (n-C18:0), EC 1.1.1.100
   3-Oxooctadecanoyl-[acyl-carrier protein] + H+ + NADPH <=> (R)-3-Hydroxyoctadecanoyl-[acyl-carrier protein] + NADP+  (cytosol)
   Genes: HMPREF1348_RS04565 or HMPREF1348_RS08960 or HMPREF1348_RS03655

70. enoyl-[acyl-carrier-protein] reductase (NADH) (n-C18:0), EC 1.3.1.9
   H+ + NADH + trans-octadec-2-enoyl-[acyl-carrier protein] => NAD+ + Octadecanoyl-ACP (n-C18:0ACP)  (cytosol)
   Genes: HMPREF1348_RS03895

71. enoyl-[acyl-carrier-protein] reductase (NADH) (n-C4:0), EC 1.3.1.9
   But-2-enoyl-[acyl-carrier protein] + H+ + NADH => Butyryl-ACP (n-C4:0ACP) + NAD+  (cytosol)
   Genes: HMPREF1348_RS03895

72. 3-oxoacyl-[acyl-carrier-protein] synthase (n-C6:0), EC 2.3.1.41
   Butyryl-ACP (n-C4:0ACP) + H+ + Malonyl-[acyl-carrier protein] => 3-Oxohexanoyl-[acyl-carrier protein] + acyl carrier protein + CO2  (cytosol)
   Genes: HMPREF1348_RS08955 and HMPREF1348_RS08975

73. 3-oxoacyl-[acyl-carrier-protein] reductase (n-C6:0), EC 1.1.1.100
   3-Oxohexanoyl-[acyl-carrier protein] + H+ + NADPH <=> (R)-3-Hydroxyhexanoyl-[acyl-carrier protein] + NADP+  (cytosol)
   Genes: HMPREF1348_RS08960 or HMPREF1348_RS03655 or HMPREF1348_RS04565

74. 4-methyl-trans-pent-2-enoyl-ACPNAD+ oxidoreductase (A-specific), EC 1.3.1.9
   4-methyl-trans-pent-2-enoyl-ACP + H+ + NADH => 4-methyl-pentanoyl-ACP + NAD+  (cytosol)
   Genes: HMPREF1348_RS03895

75. 4-methyl-pentanoyl-ACPmalonyl-[acyl-carrier-protein] C-acyltransferase (decarboxylating), EC 2.3.1.41
   4-methyl-pentanoyl-ACP + H+ + Malonyl-[acyl-carrier protein] => 6-methyl-3-oxo-heptanoyl-ACP + acyl carrier protein + CO2  (cytosol)
   Genes: HMPREF1348_RS08955 and HMPREF1348_RS08975

76. 6-methyl-3-oxo-heptanoyl-ACPNADP+ oxidoreductase, EC 1.1.1.100
   6-methyl-3-oxo-heptanoyl-ACP + H+ + NADPH <=> 6-methyl-3-hydroxy-heptanoyl-ACP + NADP+  (cytosol)
   Genes: HMPREF1348_RS04565 or HMPREF1348_RS03655 or HMPREF1348_RS08960

77. enoyl-[acyl-carrier-protein] reductase (NADH) (n-C6:0), EC 1.3.1.9
   H+ + NADH + trans-Hex-2-enoyl-[acyl-carrier protein] => Hexanoyl-ACP (n-C6:0ACP) + NAD+  (cytosol)
   Genes: HMPREF1348_RS03895

78. 3-oxoacyl-[acyl-carrier-protein] synthase (n-C8:0), EC 2.3.1.41
   H+ + Hexanoyl-ACP (n-C6:0ACP) + Malonyl-[acyl-carrier protein] => 3-Oxooctanoyl-[acyl-carrier protein] + acyl carrier protein + CO2  (cytosol)
   Genes: HMPREF1348_RS08975 and HMPREF1348_RS08955

79. 3-oxoacyl-[acyl-carrier-protein] reductase (n-C8:0), EC 1.1.1.100
   3-Oxooctanoyl-[acyl-carrier protein] + H+ + NADPH <=> (R)-3-Hydroxyoctanoyl-[acyl-carrier protein] + NADP+  (cytosol)
   Genes: HMPREF1348_RS04565 or HMPREF1348_RS08960 or HMPREF1348_RS03655

80. 6-methyl-trans-hept-2-enoyl-ACPNAD+ oxidoreductase (A-specific), EC 1.3.1.9
   6-methyl-trans-hept-2-enoyl-ACP + H+ + NADH => 6-methyl-heptanoyl-ACP + NAD+  (cytosol)
   Genes: HMPREF1348_RS03895

81. 6-methyl-heptanoyl-ACPmalonyl-[acyl-carrier-protein] C-acyltransferase (decarboxylating), EC 2.3.1.41
   6-methyl-heptanoyl-ACP + H+ + Malonyl-[acyl-carrier protein] => 8-methyl-3-oxo-nonanoyl-ACP + acyl carrier protein + CO2  (cytosol)
   Genes: HMPREF1348_RS08955 and HMPREF1348_RS08975

82. 8-methyl-3-oxo-nonanoyl-ACPNADP+ oxidoreductase, EC 1.1.1.100
   8-methyl-3-oxo-nonanoyl-ACP + H+ + NADPH <=> 8-methyl-3-hydroxy-nonanoyl-ACP + NADP+  (cytosol)
   Genes: HMPREF1348_RS03655 or HMPREF1348_RS08960 or HMPREF1348_RS04565

83. enoyl-[acyl-carrier-protein] reductase (NADH) (n-C8:0), EC 1.3.1.9
   H+ + NADH + trans-Oct-2-enoyl-[acyl-carrier protein] => NAD+ + Octanoyl-ACP (n-C8:0ACP)  (cytosol)
   Genes: HMPREF1348_RS03895

84. 3-oxoacyl-[acyl-carrier-protein] synthase (n-C10:0), EC 2.3.1.41
   H+ + Malonyl-[acyl-carrier protein] + Octanoyl-ACP (n-C8:0ACP) => 3-Oxodecanoyl-[acyl-carrier protein] + acyl carrier protein + CO2  (cytosol)
   Genes: HMPREF1348_RS08955 and HMPREF1348_RS08975

85. 3-oxoacyl-[acyl-carrier-protein] reductase (n-C10:0), EC 1.1.1.100
   3-Oxodecanoyl-[acyl-carrier protein] + H+ + NADPH <=> (R)-3-Hydroxydecanoyl-[acyl-carrier protein] + NADP+  (cytosol)
   Genes: HMPREF1348_RS04565 or HMPREF1348_RS03655 or HMPREF1348_RS08960

86. 8-methyl-trans-non-2-enoyl-ACPNAD+ oxidoreductase (A-specific), EC 1.3.1.9
   8-methyl-trans-non-2-enoyl-ACP + H+ + NADH => 8-methyl-nonanoyl-ACP + NAD+  (cytosol)
   Genes: HMPREF1348_RS03895

87. 8-methyl-nonanoyl-ACPmalonyl-[acyl-carrier-protein] C-acyltransferase (decarboxylating), EC 2.3.1.41
   8-methyl-nonanoyl-ACP + H+ + Malonyl-[acyl-carrier protein] => 10-methyl-3-oxo-undecanoyl-ACP + acyl carrier protein + CO2  (cytosol)
   Genes: HMPREF1348_RS08975 and HMPREF1348_RS08955

88. 10-methyl-3-oxo-undecanoyl-ACPNADP+ oxidoreductase, EC 1.1.1.100
   10-methyl-3-oxo-undecanoyl-ACP + H+ + NADPH <=> 10-methyl-3-hydroxy-undecanoyl-ACP + NADP+  (cytosol)
   Genes: HMPREF1348_RS03655 or HMPREF1348_RS08960 or HMPREF1348_RS04565

89. 3-hydroxyacyl-CoA dehydratase (3-hydroxybutanoyl-CoA), EC 4.2.1.17
   (S)-3-hydroxybutanoyl-CoA(4-) <=> crotonoyl-CoA(4-) + H2O  (cytosol)
   Genes: WP_002291977.1

90. 3-hydroxyacyl-CoA dehydratase (3-hydroxyisobutyryl-CoA), EC 4.2.1.17
   2-Methylprop-2-enoyl-CoA + H2O => (S)-3-Hydroxyisobutyryl-CoA  (cytosol)
   Genes: WP_002291977.1

91. 3-hydroxyacyl-CoA dehydratase (3-hydroxyoctanoyl-CoA), EC 4.2.1.17
   (S)-3-Hydroxyoctanoyl-CoA <=> H2O + trans-Oct-2-enoyl-CoA  (cytosol)
   Genes: WP_002291977.1

92. 3-hydroxyacyl-CoA dehydratase (3-hydroxydecanoyl-CoA), EC 4.2.1.17
   (S)-3-Hydroxydecanoyl-CoA <=> trans-Dec-2-enoyl-CoA + H2O  (cytosol)
   Genes: WP_002291977.1

93. 3-hydroxyacyl-CoA dehydratase (3-hydroxydodecanoyl-CoA), EC 4.2.1.17
   (S)-3-Hydroxydodecanoyl-CoA <=> trans-Dodec-2-enoyl-CoA + H2O  (cytosol)
   Genes: WP_002291977.1

94. 3-hydroxyacyl-CoA dehydratase (3-hydroxytetradecanoyl-CoA), EC 4.2.1.17
   (S)-3-Hydroxytetradecanoyl-CoA <=> H2O + trans-Tetradec-2-enoyl-CoA  (cytosol)
   Genes: WP_002291977.1

95. 3-hydroxyacyl-CoA dehydratase (3-hydroxyhexadecanoyl-CoA), EC 4.2.1.17
   (S)-3-Hydroxyhexadecanoyl-CoA <=> H2O + trans-Hexadec-2-enoyl-CoA  (cytosol)
   Genes: WP_002291977.1

96. 2-Methylprop-2-enoyl-CoA (2-Methylbut-2-enoyl-CoA), EC 4.2.1.17
   2-methylcrotonoyl-CoA(4-) + H2O <=> (2S,3S)-3-hydroxy-2-methylbutanoyl-CoA(4-)  (cytosol)
   Genes: WP_002291977.1

97. Fatty-Acid- Coenzyme A Ligase (Tetradecanoate), EC 6.2.1.3
   ATP + CoA + tetradecanoate (n-C14:0) => AMP + Diphosphate + Tetradecanoyl-CoA (n-C14:0CoA)  (cytosol)
   Genes: HMPREF1348_RS04995

98. C160 Fatty Acid Activation, EC 6.2.1.3
   ATP + CoA + Hexadecanoate (n-C16:0) => AMP + Palmitoyl-CoA (n-C16:0CoA) + Diphosphate  (cytosol)
   Genes: HMPREF1348_RS04995

99. Fatty-Acid- Coenzyme A Ligase (Hexadecenoate)
   ATP + CoA + Hexadecenoate (n-C16:1) <=> AMP + Hexadecenoyl-CoA (n-C16:1CoA) + Diphosphate  (cytosol)
   Genes: HMPREF1348_RS04995

100. C180 Fatty Acid Activation, EC 6.2.1.3
   ATP + CoA + octadecanoate (n-C18:0) => AMP + Diphosphate + Stearoyl-CoA (n-C18:0CoA)  (cytosol)
   Genes: HMPREF1348_RS04995

101. C181 Fatty Acid Activation, EC 6.2.1.3
   ATP + CoA + octadecenoate (n-C18:1) => AMP + Octadecenoyl-CoA (n-C18:1CoA) + Diphosphate  (cytosol)
   Genes: HMPREF1348_RS04995

102. fatty-acid--CoA ligase (ANTEISO15), EC 6.2.1.3
   ATP + CoA + Fatty acid (Anteiso-C15:0) <=> fa4coa,Anteiso-C15:0 CoA Anteisopentadecanoyl-CoA + AMP + Diphosphate  (cytosol)
   Genes: HMPREF1348_RS04995

103. fatty-acid--CoA ligase (ANTEISO17), EC 6.2.1.3
   ATP + CoA + Fatty acid (Anteiso-C17:0) <=> fa12coa,Anteiso-C17:0 CoA Anteisoheptadecanoyl-CoA + AMP + Diphosphate  (cytosol)
   Genes: HMPREF1348_RS04995

104. fatty-acid--CoA ligase (ISO14), EC 6.2.1.3
   ATP + CoA + Fatty acid (Iso-C14:0) <=> AMP + fa1coa,Iso-C14:0 CoA Isotetradecanoyl-CoA + Diphosphate  (cytosol)
   Genes: HMPREF1348_RS04995

105. fatty-acid--CoA ligase (ISO15), EC 6.2.1.3
   ATP + CoA + Fatty acid (Iso-C15:0) <=> AMP + fa3coa,Iso-C15:0 CoA Isopentadecanoyl-CoA + Diphosphate  (cytosol)
   Genes: HMPREF1348_RS04995

106. fatty-acid--CoA ligase (ISO16), EC 6.2.1.3
   ATP + CoA + Fatty acid (iso-C16:0) <=> AMP + fa6coa,Iso-C16:0 CoA Isohexadecanoyl-CoA + Diphosphate  (cytosol)
   Genes: HMPREF1348_RS04995

107. fatty-acid--CoA ligase (ISO17), EC 6.2.1.3
   ATP + CoA + Fatty acid (Iso-C17:0) <=> AMP + fa11coa, Iso-C17:0 CoA Isoheptadecanoyl-CoA + Diphosphate  (cytosol)
   Genes: HMPREF1348_RS04995

108. beta-ketoacyl-ACP synthase, EC 2.3.1.41
   Acetyl-ACP + H+ + Malonyl-[acyl-carrier protein] => acyl carrier protein + Acetoacetyl-ACP + CO2  (cytosol)
   Genes: HMPREF1348_RS08955 and HMPREF1348_RS08975

109. 3-oxoacyl-[acyl-carrier-protein] reductase (n-C4:0), EC 1.1.1.100
   Acetoacetyl-ACP + H+ + NADPH <=> (3R)-3-Hydroxyacyl-[acyl-carrier protein] + NADP+  (cytosol)
   Genes: HMPREF1348_RS03655 or HMPREF1348_RS08960 or HMPREF1348_RS04565

Genes: HMPREF1348_RS04565, HMPREF1348_RS03655, HMPREF1348_RS08960, HMPREF1348_RS08955, HMPREF1348_RS08975, HMPREF1348_RS03895, WP_002291977.1, HMPREF1348_RS04995